Fructose and mannose metabolism in an organism or community that the file does not name
Subsystem of SRR9222462.asm1 (Gibbons-Lab/2021_microbiome_course_data), a genome-scale metabolic model of an organism or community that the file does not name. It holds 9 reactions and 8 genes.
The model file names no subsystems; reactions are grouped by the subsystem or pathway that their identifiers have in BiGG, VMH, KEGG or MetaCyc, so a group may be only a fragment of its pathway.

1. A6PAG
   ATP + D-Galactose → ADP + D-Galactose 6-phosphate + H+  (cytosol)
   Genes: k141_51_17

2. A6PAG2
   ATP + Beta D-Galactose → ADP + D-Galactose 6-phosphate + H+  (cytosol)
   Genes: k141_51_17

3. ABFPT2
   ATP + Beta-D-fructose → ADP + D-Fructose 6-phosphate + H+  (cytosol)

4. CD6P
   CTP + D-Fructose 6-phosphate → CDP + D-Fructose 1,6-bisphosphate + H+  (cytosol)
   Genes: k141_2_65 or k141_66_126

5. ID6P
   D-Fructose 6-phosphate + ITP → D-Fructose 1,6-bisphosphate + H+ + IDP  (cytosol)
   Genes: k141_2_65 or k141_66_126

6. UTP:D-fructose-6-phosphate 1-phosphotransferase EC:2.7.1.11 (r0191)
   D-Fructose 6-phosphate + UTP → D-Fructose 1,6-bisphosphate + H+ + UDP  (cytosol)
   Genes: k141_2_65 or k141_66_126

7. D Fructose 1 phosphate D glyceraldehyde 3 phosphate lyase (FBA2), EC 4.1.2.13
   D-Fructose 1-phosphate ⇌ Dihydroxyacetone phosphate + D-Glyceraldehyde  (cytosol)
   Genes: k141_60_101

8. Mannose 1 phosphate guanylyltransferase (MAN1PT), EC 2.7.7.13
   GTP + H+ + D-Mannose 1-phosphate → GDP-D-mannose + Diphosphate  (cytosol)
   Genes: k141_22_33 or k141_23_60 or k141_29_46

9. D sorbitol dehydrogenase  D fructose producing (SBTD_D2), EC 1.1.1.14, 1.1.1.15
   NAD+ + D-Sorbitol → D-Fructose + H+ + NADH  (cytosol)
   Genes: k141_129_19

Genes: k141_51_17, k141_2_65, k141_66_126, k141_60_101, k141_22_33, k141_23_60, k141_29_46, k141_129_19